A KEGG organism pathway
Organism: Staphylococcus aureus subsp. aureus Mu50 (MRSA/VISA) (Prokaryotes > Bacteria > Bacilli > Staphylococcus)
Projected from a reference pathway through KEGG orthologs, so not all of it need apply to this organism.

## Reactions
- 7-Methyl-3-oxo-6-octenoyl-CoA => 5-Methylhex-4-enoyl-CoA. 7-Methyl-3-oxo-6-octenoyl-CoA + CoA <=> 5-Methylhex-4-enoyl-CoA + Acetyl-CoA (R08091, EC 2.3.1.16). Catalysed by acetyl-CoA acyltransferase: SAV0231.
- 5-Methyl-3-oxo-4-hexenoyl-CoA => 3-Methylcrotonyl-CoA. 5-Methyl-3-oxo-4-hexenoyl-CoA + CoA <=> 3-Methylcrotonyl-CoA + Acetyl-CoA (R08095, EC 2.3.1.16). Catalysed by acetyl-CoA acyltransferase: SAV0231.

This pathway is Pinene, camphor and geraniol degradation - Staphylococcus aureus subsp. aureus Mu50 (MRSA/VISA).
KEGG pathway sav00907
Class: Metabolism > Metabolism of terpenoids and polyketides
